Lipopolysaccharide biosynthesis in Clostridiales sp. 1_7_47FAA
Subsystem of AGORA 1.03 Clostridiales sp. 1_7_47FAA, a genome-scale metabolic model of Clostridiales sp. 1_7_47FAA. It holds 4 reactions and 6 genes.

1. Glucosyltransferase IV, reversible (GLCTR4r)
   phosphate + Sucrose <-> D-Fructose + D-Glucose 1-phosphate  (cytosol)
   Genes: 457421.5.peg.2184

2. D-glycero-D-manno-heptose 1,7-bisphosphate phosphatase (GMHEPPA)
   D-Glycero-D-manno-heptose 1,7-bisphosphate + H2O -> D-Glycero-D-manno-heptose 1-phosphate + phosphate  (cytosol)
   Genes: 457421.5.peg.1301

3. sedoheptulose 7-phosphate isomerase (reversible) (S7PIr)
   Sedoheptulose 7-phosphate <-> D-Glycero-D-manno-heptose 7-phosphate  (cytosol)
   Genes: 457421.5.peg.1300

4. dTDP-4-dehydrorhamnose reductase, reversible (TDPDRRr)
   dTDP-4-dehydro-6-deoxy-L-mannose(2-) + H+ + NADPH <-> dTDP-L-rhamnose + NADP+  (cytosol)
   Genes: 457421.5.peg.1017 or 457421.5.peg.1369 or 457421.5.peg.2075

Genes: 457421.5.peg.2184, 457421.5.peg.1301, 457421.5.peg.1300, 457421.5.peg.1017, 457421.5.peg.1369, 457421.5.peg.2075